Lactobacillus plantarum strain RI-509 (Tjmoutinho/Lactobacillus): Propanoate metabolism
Organism: Lactiplantibacillus plantarum
8 reactions and 14 genes.
The model file names no subsystems; reactions are grouped by the subsystem or pathway that their identifiers have in BiGG, VMH, KEGG or MetaCyc, so a group may be only a fragment of its pathway.

1. (S)-2-Methyl-3-oxopropanoyl-CoA:pyruvate carboxyltransferase (rxn00678_c), EC 2.1.3.1
   Pyruvate + D-methylmalonyl-CoA <=> Oxaloacetate + Propionyl-CoA  (cytosol)
   Genes: 1590_._380_._peg_._1365

2. Malonyl-CoA:pyruvate carboxytransferase (rxn00258_c), EC 2.1.3.1
   Pyruvate + Malonyl-CoA <=> Acetyl-CoA + Oxaloacetate  (cytosol)
   Genes: 1590_._380_._peg_._1365

3. propanoyl-CoA:formate C-propanoyltransferase (rxn04794_c), EC 2.3.1.-, 2.3.1.54
   CoA + 2-Oxobutyrate <=> Formate + Propionyl-CoA  (cytosol)
   Genes: 1590_._380_._peg_._2142 or 1590_._380_._peg_._2767

4. propanoyl-CoA:phosphate propanoyltransferase (rxn00670_c), EC 2.3.1.-, 2.3.1.222, 2.3.1.8
   Phosphate + Propionyl-CoA <=> CoA + Propionyl phosphate  (cytosol)
   Genes: 1590_._380_._peg_._3289

5. ATP:propanoate phosphotransferase (rxn00985_c), EC 2.7.2.1, 2.7.2.15
   ATP + Propionate <=> ADP + Propionyl phosphate  (cytosol)
   Genes: 1590_._380_._peg_._1527 or 1590_._380_._peg_._1662 or 1590_._380_._peg_._1849

6. 3-oxopropanoate:NADP+ oxidoreductase (CoA-malonylating) (rxn00532_c), EC 1.2.1.-, 1.2.1.18, 1.2.1.75
   NADP + CoA + 3-Oxopropanoate <=> NADPH + H+ + Malonyl-CoA  (cytosol)
   Genes: 1590_._380_._peg_._2083

7. Propane-1,3-diol:NAD+ 1-oxidoreductase (rxn01710_c), EC 1.1.1.1, 1.1.1.202
   NADH + H+ + Propanal <=> NAD + Optal  (cytosol)
   Genes: 1590_._380_._peg_._1095

8. 2-Hydroxybutyrate:NAD+ oxidoreductase (rxn00741_c), EC 1.1.1.27
   NAD + 2-Hydroxybutyrate <=> NADH + H+ + 2-Oxobutyrate  (cytosol)
   Genes: 1590_._380_._peg_._144 or 1590_._380_._peg_._1934 or 1590_._380_._peg_._1978 or 1590_._380_._peg_._2397 or 1590_._380_._peg_._287